AGORA2 Ralstonia pickettii 12J: Others
Organism: Ralstonia pickettii 12J
3 reactions and 7 genes.

1. Malonate decarboxylase, EC 4.1.1.89
   Malonate + H+ => Acetate + CO2  (cytosol)
   Genes: unknown genes and RPIC_RS24410 and RPIC_RS24395 and RPIC_RS24415 and unknown gene and RPIC_RS24405

2. NADPH protein-disulfide oxidoreductase
   NADP+ + Protein dithiol <=> H+ + NADPH + Protein disulfide  (cytosol)
   Genes: RPIC_RS16135 or RPIC_RS08790

3. Peptide-methionine thioredoxin-disulfide S-oxidoreductase
   H2O + Peptide-L-methionine + Oxidized thioredoxin <=> Peptide-L-methionine (R)-S-oxide + Reduced thioredoxin  (cytosol)
   Genes: RPIC_RS07215